Glycolysis/gluconeogenesis in Bifidobacterium longum subsp. infantis
Subsystem of Bifidobacterium longum infantis ATCC 15697 (SysBioengLab/iLR578), a genome-scale metabolic model of Bifidobacterium longum subsp. infantis. It holds 24 reactions and 19 genes.

- ethanol + NAD+ <-> acetaldehyde + H+ + NADH in the cytosol. alcohol dehydrogenase (ethanol) (EC 1.1.1.1, 1.1.1.71), encoded by Blon_2241. KEGG R00754.
- acetaldehyde + H2O + NAD+ -> acetate + 2 H+ + NADH in the cytosol. Aldehyde Dehydrogenase (Acetaldehyde, NAD) (EC 1.2.1.3, 1.2.1.5), encoded by Blon_1961. KEGG R00710.
- D-Glyceraldehyde + H2O + NAD+ -> D-glycerate + 2 H+ + NADH in the cytosol. aldehyde dehydrogenase D glyceraldehyde NAD, encoded by Blon_1961.
- D-Glycerate 2-phosphate <-> H2O + Phosphoenolpyruvate in the cytosol. Enolase (EC 4.2.1.11), encoded by Blon_1836. KEGG R00658.
- ADP + H+ + Phosphoenolpyruvate -> ATP + pyruvate in the cytosol. Pyruvate Kinase (EC 2.7.1.40), encoded by Blon_1745. KEGG R00200.
- (S)-lactate + NAD+ <-> H+ + NADH + pyruvate in the cytosol. L-Lactate Dehydrogenase (EC 1.1.1.27), encoded by Blon_1090 or Blon_0840. KEGG R00703.
- H+ + lipoamide + pyruvate -> S-Acetyldihydrolipoamide + CO2 in the cytosol. pyruvate dehydrogenase (lipoamide) (EC 1.2.4.1), no gene assigned.
- S-Acetyldihydrolipoamide + CoA <-> Acetyl-CoA + dihydrolipoamide in the cytosol. pyruvate dehydrogenase (dihydrolipoamide) reversible (EC 2.3.1.12), no gene assigned.
- dihydrolipoamide + NAD+ -> H+ + lipoamide + NADH in the cytosol. pyruvate dehydrogenase (dihydrolipoamide dehydrogenase) (EC 1.8.1.4), encoded by Blon_1891 or Blon_2188.
- ATP + D-Glucose 1-phosphate + H+ -> ADP alpha-D-glucoside(2-) + Diphosphate in the cytosol. glucose-1-phosphate adenylyltransferase (EC 2.7.7.27), encoded by Blon_1588.
- D-glucose + triphosphate(5-) -> D-Glucose 6-phosphate + H+ + Diphosphate in the cytosol. Polyphosphate glucokinase (EC 2.7.1.63), encoded by Blon_0725.
- D-Glucose 6-phosphate <-> beta-D-glucose 6-phosphate in the cytosol. alpha-D-Glucose 6-phosphate ketol-isomerase (EC 5.3.1.9), encoded by Blon_0417.
- beta-D-glucose 6-phosphate <-> D-Fructose 6-phosphate in the cytosol. beta-D-Glucose 6-phosphate ketol-isomerase (EC 5.3.1.9), encoded by Blon_0417.
- ATP + D-Fructose 6-phosphate -> ADP + D-Fructose 1,6-bisphosphate + H+ in the cytosol. Phosphofructokinase (EC 2.7.1.11), no gene assigned.
- D-Fructose 1,6-bisphosphate <-> Dihydroxyacetone phosphate + Glyceraldehyde 3-phosphate in the cytosol. Fructose-Bisphosphate Aldolase (EC 4.1.2.13), encoded by Blon_0120. KEGG R01068.
- Dihydroxyacetone phosphate <-> Glyceraldehyde 3-phosphate in the cytosol. Triose-Phosphate Isomerase (EC 5.3.1.1), encoded by Blon_1088. KEGG R01015.
- Glyceraldehyde 3-phosphate + NAD+ + phosphate <-> 3-Phospho-D-glyceroyl phosphate + H+ + NADH in the cytosol. Glyceraldehyde-3-Phosphate Dehydrogenase (EC 1.2.1.12, 1.2.1.59), encoded by Blon_0900. KEGG R01061.
- 3-Phospho-D-glyceroyl phosphate + H2O -> 3-Phospho-D-glycerate + H+ + phosphate in the cytosol. Acylphosphatase (EC 3.6.1.7), encoded by Blon_0799. KEGG R01515.
- 3-Phospho-D-glycerate + ATP <-> 3-Phospho-D-glyceroyl phosphate + ADP in the cytosol. Phosphoglycerate Kinase (EC 2.7.2.3), encoded by Blon_1087. KEGG R01512.
- D-Glycerate 2-phosphate <-> 3-Phospho-D-glycerate in the cytosol. Phosphoglycerate Mutase (EC 5.4.2.1, 5.4.2.11, 5.4.2.12), encoded by Blon_2152. KEGG R01518.
- D-Glucose 6-phosphate <-> D-Fructose 6-phosphate in the cytosol. Glucose-6-Phosphate Isomerase (EC 5.3.1.9), encoded by Blon_0417.
- D-Glucose 1-phosphate <-> D-Glucose 6-phosphate in the cytosol. Phosphoglucomutase (EC 5.4.2.2, 5.4.2.5, 5.4.2.8), encoded by Blon_2184. KEGG R08639.
- ATP + D-glucose -> ADP + D-Glucose 6-phosphate + H+ in the cytosol. Hexokinase (D-Glucose:ATP) (EC 2.7.1.1, 2.7.1.2), encoded by Blon_0565. KEGG R00299.
- ATP + D-Tagatose 6-phosphate -> ADP + H+ + D-Tagatose 1,6-biphosphate in the cytosol. Phosphofructokinase (EC 2.7.1.11), no gene assigned.

Genes: Blon_0799, Blon_2241, Blon_1961, Blon_1836, Blon_0120, Blon_0417, Blon_0900, Blon_1588, Blon_0725, Blon_0565, Blon_1090, Blon_0840, Blon_1891, Blon_2188, Blon_1087, Blon_2152, Blon_2184, Blon_1745, Blon_1088